Path2Models BMID000000141746: Methane metabolism
Organism: Rickettsia prowazekii str. GvV257
7 reactions and 9 genes.
The model assigns no subsystems; reactions are grouped by the KEGG pathway of their KEGG reaction, so a group may be only a fragment of its pathway. Arrows are two-way because the pipeline did not curate directions.

reaction | equation | compartment | EC | gene rule | PMID
(S)-malate:NAD+ oxidoreductase | H(+) + NADH(2-) + oxaloacetate <=> NAD(+) + (S)-malate | intracellular | 1.1.1.299, 1.1.1.37, 1.1.1.38 | MA5_03190 | -
acetyl-CoA:phosphate acetyltransferase | CoA + acetyl phosphate(2-) <=> acetyl-CoA(4-) + phosphate | intracellular | 2.3.1.8 | MA5_01890 | -
pyruvate:ferredoxin 2-oxidoreductase (CoA-acetylating) | H(+) + CO(2) + reduced ferredoxin + acetyl-CoA(4-) <=> CoA + oxidized ferredoxin + pyruvate | intracellular | 1.2.7.-, 1.2.7.1 | MA5_00985 or MA5_02635 or MA5_02640 or MA5_03595 or MA5_03905 | -
ATP:acetate phosphotransferase | acetyl phosphate(2-) + ADP <=> acetate + ATP | intracellular | 2.7.2.1, 2.7.2.15 | MA5_01895 | -
5,10-Methylenetetrahydrofolate:glycine hydroxymethyltransferase | (6R)-5,10-methylenetetrahydrofolate + H2O + glycine <=> L-serine + (6S)-5,6,7,8-tetrahydrofolate | intracellular | 2.1.2.1 | MA5_00675 | -
5,10-methylenetetrahydromethanopterin:glycine hydroxymethyltransferase | H2O + glycine + 5,10-methylenetetrahydromethanopterin(3-) <=> L-serine + 5,6,7,8-tetrahydromethanopterin(3-) | intracellular | 2.1.2.-, 2.1.2.1 | MA5_00675 | -
L-Serine:glyoxylate aminotransferase | L-serine + glyoxylate <=> glycine + 3-hydroxypyruvate | intracellular | 2.6.1.45 | MA5_00675 | -

Genes: MA5_03190, MA5_00675, MA5_01890, MA5_01895, MA5_00985, MA5_02635, MA5_02640, MA5_03595, MA5_03905